Starch and sucrose metabolism in an organism or community that the file does not name
Subsystem of Nmeningitidis (ParkinsonLab/Architect), a genome-scale metabolic model of an organism or community that the file does not name. It holds 7 reactions and 7 genes.

- alpha,alpha-Trehalose; alpha,alpha'-Trehalose; Trehalose + H2O; Water ⇌ 2 D-Glucose; Grape sugar; Dextrose; Glucose; D-Glucopyranose in the cytosol. alpha,alpha-trehalose glucohydrolase (EC 3.2.1.28), encoded by AAF40830_pep_chromosome_ASM880v1_Chromosome_393268_395526_1_gene_NMB0390_transcript_AAF40830_gene_biotype_protein_coding_transcript_biotype_protein_coding_gene_symbol_mapA_description_maltose_phosphorylase.
- ATP; Adenosine 5'-triphosphate + D-Glucose; Grape sugar; Dextrose; Glucose; D-Glucopyranose → ADP; Adenosine 5'-diphosphate + D-Glucose 6-phosphate; Glucose 6-phosphate; Robison ester in the cytosol. ATP:D-glucose 6-phosphotransferase (EC 2.7.1.2), encoded by AAF41754_pep_chromosome_ASM880v1_Chromosome_1417557_1418543__1_gene_NMB1390_transcript_AAF41754_gene_biotype_protein_coding_transcript_biotype_protein_coding_gene_symbol_glk_description_glucokinase.
- D-Glucose 6-phosphate; Glucose 6-phosphate; Robison ester ⇌ D-Fructose 6-phosphate; D-Fructose 6-phosphoric acid; Neuberg ester in the cytosol. D-glucose-6-phosphate aldose-ketose-isomerase (EC 5.3.1.9), encoded by AAF40777_pep_chromosome_ASM880v1_Chromosome_342515_344158_1_gene_NMB0334_transcript_AAF40777_gene_biotype_protein_coding_transcript_biotype_protein_coding_gene_symbol_pgi_1_description_glucose_6_phosphate_isomerase or AAF41752_pep_chromosome_ASM880v1_Chromosome_1414892_1416538__1_gene_NMB1388_transcript_AAF41752_gene_biotype_protein_coding_transcript_biotype_protein_coding_gene_symbol_pgi_2_description_glucose_6_phosphate_isomerase.
- D-Glucose 1-phosphate; alpha-D-Glucose 1-phosphate; Cori ester; D-Glucose alpha-1-phosphate ⇌ D-Glucose 6-phosphate; Glucose 6-phosphate; Robison ester in the cytosol. alpha-D-glucose 1,6-phosphomutase (EC 5.4.2.2), encoded by AAF41203_pep_chromosome_ASM880v1_Chromosome_817999_819381__1_gene_NMB0790_transcript_AAF41203_gene_biotype_protein_coding_transcript_biotype_protein_coding_gene_symbol_pgm_description_phosphoglucomutase.
- beta-D-Glucose 1-phosphate ⇌ D-Glucose 6-phosphate; Glucose 6-phosphate; Robison ester in the cytosol. beta-D-glucose 1,6-phosphomutase (EC 5.4.2.6), encoded by AAF40831_pep_chromosome_ASM880v1_Chromosome_395539_396204_1_gene_NMB0391_transcript_AAF40831_gene_biotype_protein_coding_transcript_biotype_protein_coding_gene_symbol_pgmB_description_beta_phosphoglucomutase.
- Maltose; Malt sugar; alpha-D-Glucopyranosyl-(1->4)-D-glucopyranose + Orthophosphate; Phosphate; Phosphoric acid; Orthophosphoric acid ⇌ D-Glucose; Grape sugar; Dextrose; Glucose; D-Glucopyranose + beta-D-Glucose 1-phosphate in the cytosol. Maltose:phosphate 1-beta-D-glucosyltransferase (EC 2.4.1.8), encoded by AAF40830_pep_chromosome_ASM880v1_Chromosome_393268_395526_1_gene_NMB0390_transcript_AAF40830_gene_biotype_protein_coding_transcript_biotype_protein_coding_gene_symbol_mapA_description_maltose_phosphorylase.
- UTP; Uridine 5'-triphosphate; Uridine triphosphate + D-Glucose 1-phosphate; alpha-D-Glucose 1-phosphate; Cori ester; D-Glucose alpha-1-phosphate ⇌ Diphosphate; Diphosphoric acid; Pyrophosphate; Pyrophosphoric acid; PPi + UDP-glucose; UDPglucose; UDP-D-glucose; Uridine diphosphate glucose; UDP-alpha-D-glucose in the cytosol. UTP:alpha-D-glucose-1-phosphate uridylyltransferase (EC 2.7.7.9), encoded by AAF41061_pep_chromosome_ASM880v1_Chromosome_672283_673152__1_gene_NMB0638_transcript_AAF41061_gene_biotype_protein_coding_transcript_biotype_protein_coding_gene_symbol_galU_description_UTP__glucose_1_phosphate_uridylyltransferase.